Putida_base (Unsaif/metabolic_modelling_advancements): PHAs Metabolism
Organism: an organism or community that the file does not name
24 reactions and 5 genes.
The model file names no subsystems; reactions are grouped by the subsystem or pathway that their identifiers have in BiGG, VMH, KEGG or MetaCyc, so a group may be only a fragment of its pathway.

reaction | equation | compartment | EC | gene rule | PMID
3HAACOAT100: 3 Hydroxyacyl ACPCoA Transacylase | (R)-3-Hydroxydecanoyl-[acyl-carrier protein] + Coenzyme A <-> Acyl carrier protein + (R)-Hydroxydecanoyl-CoA | cytosol | - | NP_743567.1 | -
3HAACOAT120: 3 Hydroxyacyl ACPCoA Transacylase | (R)-3-Hydroxydodecanoyl-[acyl-carrier protein] + Coenzyme A <-> Acyl carrier protein + (R)-3-Hydroxydodecanoyl-CoA | cytosol | - | NP_743567.1 | -
3HAACOAT140: 3 Hydroxyacyl ACPCoA Transacylase | (R)-3-Hydroxytetradecanoyl-[acyl-carrier protein] + Coenzyme A <-> Acyl carrier protein + (R)-3-hydroxytetradecanoyl-coa | cytosol | - | NP_743567.1 | -
3HAACOAT60: 3 Hydroxyacyl ACPCoA Transacylase | (R)-3-Hydroxyhexanoyl-[acyl-carrier protein] + Coenzyme A <-> Acyl carrier protein + (R)-Hydroxyhexanoyl-CoA | cytosol | - | NP_743567.1 | -
3HAACOAT80: 3 Hydroxyacyl ACPCoA Transacylase | (R)-3-Hydroxyoctanoyl-[acyl-carrier protein] + Coenzyme A <-> Acyl carrier protein + (R)-Hydroxyoctanoyl-CoA | cytosol | - | NP_743567.1 | -
PHAPC80 | (R)-Hydroxyoctanoyl-CoA + Medium-chain length Polyhydroxyalkanoate growing. -> Coenzyme A + C8:0-Medium-chain length Polyhydroxyalkanoate. | cytosol | - | NP_747105.1 or NP_747107.1 | -
DPHAPC80 | Coenzyme A + C8:0-Medium-chain length Polyhydroxyalkanoate. -> (R)-Hydroxyoctanoyl-CoA + Medium-chain length Polyhydroxyalkanoate growing. | cytosol | - | NP_747106.1 | -
RHACOAR80: 3R  3 Hydroxyacyl CoANADP oxidoreductase | 3-Oxooctanoyl-CoA + H+ + Nicotinamide adenine dinucleotide phosphate - reduced <-> Nicotinamide adenine dinucleotide phosphate + (R)-Hydroxyoctanoyl-CoA | cytosol | 1.1.1.36 | NP_744068.1 | -
PHAPC100 | (R)-Hydroxydecanoyl-CoA + Medium-chain length Polyhydroxyalkanoate growing. -> Coenzyme A + C10:0-Medium-chain length Polyhydroxyalkanoate. | cytosol | - | NP_747105.1 or NP_747107.1 | -
DPHAPC100 | Coenzyme A + C10:0-Medium-chain length Polyhydroxyalkanoate. -> (R)-Hydroxydecanoyl-CoA + Medium-chain length Polyhydroxyalkanoate growing. | cytosol | - | NP_747106.1 | -
RHACOAR100: 3R  3 Hydroxyacyl CoANADP oxidoreductase | 3-Oxodecanoyl-CoA + H+ + Nicotinamide adenine dinucleotide phosphate - reduced <-> Nicotinamide adenine dinucleotide phosphate + (R)-Hydroxydecanoyl-CoA | cytosol | 1.1.1.36 | NP_744068.1 | -
PHAPC120 | (R)-3-Hydroxydodecanoyl-CoA + Medium-chain length Polyhydroxyalkanoate growing. -> Coenzyme A + C12:0-Medium-chain length Polyhydroxyalkanoate. | cytosol | - | NP_747105.1 or NP_747107.1 | -
DPHAPC120 | Coenzyme A + C12:0-Medium-chain length Polyhydroxyalkanoate. -> (R)-3-Hydroxydodecanoyl-CoA + Medium-chain length Polyhydroxyalkanoate growing. | cytosol | - | NP_747106.1 | -
RHACOAR120: R  Hydroxyacyl CoANADP oxidoreductase | 3-Oxododecanoyl-CoA + H+ + Nicotinamide adenine dinucleotide phosphate - reduced <-> Nicotinamide adenine dinucleotide phosphate + (R)-3-Hydroxydodecanoyl-CoA | cytosol | - | NP_744068.1 | -
PHAPC121 | (R)-Hydroxydodecanoyl-5-en-CoA + Medium-chain length Polyhydroxyalkanoate growing. -> Coenzyme A + C12:1-Medium-chain length Polyhydroxyalkanoate. | cytosol | - | NP_747105.1 or NP_747107.1 | -
DPHAPC121 | Coenzyme A + C12:1-Medium-chain length Polyhydroxyalkanoate. -> (R)-Hydroxydodecanoyl-5-en-CoA + Medium-chain length Polyhydroxyalkanoate growing. | cytosol | - | NP_747106.1 | -
PHAPC140 | (R)-3-hydroxytetradecanoyl-coa + Medium-chain length Polyhydroxyalkanoate growing. -> Coenzyme A + C14:0-Medium-chain length Polyhydroxyalkanoate. | cytosol | - | NP_747105.1 or NP_747107.1 | -
DPHAPC140 | Coenzyme A + C14:0-Medium-chain length Polyhydroxyalkanoate. -> (R)-3-hydroxytetradecanoyl-coa + Medium-chain length Polyhydroxyalkanoate growing. | cytosol | - | NP_747106.1 | -
RHACOAR140: 3R  3 Hydroxyacyl CoANADP oxidoreductase | 3-Oxotetradecanoyl-CoA + H+ + Nicotinamide adenine dinucleotide phosphate - reduced <-> Nicotinamide adenine dinucleotide phosphate + (R)-3-hydroxytetradecanoyl-coa | cytosol | 1.1.1.36 | NP_744068.1 | -
PHAPC141 | (R)-3-hydroxy-cis-myristol-7-eoyl-CoA + Medium-chain length Polyhydroxyalkanoate growing. -> Coenzyme A + C14:1-Medium-chain length Polyhydroxyalkanoate. | cytosol | - | NP_747105.1 or NP_747107.1 | -
DPHAPC141 | Coenzyme A + C14:1-Medium-chain length Polyhydroxyalkanoate. -> (R)-3-hydroxy-cis-myristol-7-eoyl-CoA + Medium-chain length Polyhydroxyalkanoate growing. | cytosol | - | NP_747106.1 | -
PHAPC60 | (R)-Hydroxyhexanoyl-CoA + Medium-chain length Polyhydroxyalkanoate growing. -> Coenzyme A + C6:0-Medium-chain length Polyhydroxyalkanoate | cytosol | - | NP_747105.1 or NP_747107.1 | -
DPHAPC60 | Coenzyme A + C6:0-Medium-chain length Polyhydroxyalkanoate -> (R)-Hydroxyhexanoyl-CoA + Medium-chain length Polyhydroxyalkanoate growing. | cytosol | - | NP_747106.1 | -
RHACOAR60: 3R  3 Hydroxyacyl CoANADP oxidoreductase | 3-Oxohexanoyl-CoA + H+ + Nicotinamide adenine dinucleotide phosphate - reduced <-> Nicotinamide adenine dinucleotide phosphate + (R)-Hydroxyhexanoyl-CoA | cytosol | 1.1.1.36 | NP_744068.1 | -

Genes: NP_743567.1, NP_747106.1, NP_747105.1, NP_747107.1, NP_744068.1